output_orthofinder_from_IAI1 (PaulineGHG/aucomana): partial TCA cycle (obligate autotrophs)
Organism: an organism or community that the file does not name
8 reactions and 14 genes.

1. fumarate hydratase (fumarase C),aerobic Class II (FUMHYDR-RXN)
   (S)-malate <=> H2O + fumarate  (cytosol)
   Genes: (LF82_0776) or (LF82_0777) or (LF82_0778)

2. fumarate reductase (anaerobic) (RXN-14971)
   an electron-transfer quinone + succinate <=> an electron-transfer quinol + fumarate  (cytosol)
   Genes: (LF82_0733) or (LF82_0732) or (LF82_2098) or (LF82_2097)

3. malate dehydrogenase, FAD/NAD(P)-binding domain (MALATE-DEHYDROGENASE-ACCEPTOR-RXN)
   an electron-transfer quinone + (S)-malate <=> an electron-transfer quinol + oxaloacetate  (cytosol)
   Genes: LF82_1386

4. 2-methylcitrate synthase (CITSYN-RXN)
   acetyl-CoA + H2O + oxaloacetate => citrate + CoA + H+  (cytosol)
   Genes: (LF82_1740) or (LF82_0875)

5. aconitate hydratase 1 (ACONITATEDEHYDR-RXN)
   citrate <=> cis-aconitate + H2O  (cytosol)
   Genes: (LF82_0018) or (LF82_0019)

6. cis-aconitate hydratase (ACONITATEHYDR-RXN)
   cis-aconitate + H2O <=> D-threo-isocitrate  (cytosol)
   Genes: (LF82_0018) or (LF82_0019)

7. isocitrate dehydrogenase, specific for NADP+; e14 prophage (ISOCITDEH-RXN)
   D-threo-isocitrate + NADP+ <=> 2-oxoglutarate + CO2 + NADPH  (cytosol)
   Genes: LF82_1086

8. phosphoenolpyruvate carboxylase (PEPCARBOX-RXN)
   phosphoenolpyruvate + hydrogencarbonate => phosphate + oxaloacetate  (cytosol)
   Genes: LF82_1696

Genes: LF82_0018, LF82_0019, LF82_1740, LF82_0875, LF82_0776, LF82_0777, LF82_0778, LF82_1086, LF82_1386, LF82_1696, LF82_0733, LF82_0732, LF82_2098, LF82_2097